One subsystem of Serinicoccus-marinus (paromita98/RECONSTRUCTION-OF-GENOME-SCALE-METABOLIC-MODEL), a genome-scale metabolic model of Serinicoccus marinus: 4 reactions and 2 genes.

1. 5-Methyltetrahydropteroyltri-L-glutamate:L-homocysteine S-methyltransferase, EC 2.1.1.14
   Homocysteine + 5-Methyltetrahydropteroyltri-L-glutamate => L-Methionine + Tetrahydropteroyltri-L-glutamate  (cytosol)
   KEGG R04405; MetaNetX MNXR101555

2. ATP:L-methionine S-adenosyltransferase, EC 2.5.1.6, 2.4.2.13
   H2O + ATP + L-Methionine => PPi + Phosphate + H+ + S-Adenosyl-L-methionine  (cytosol)
   Genes: NZ_CP043808_1_1842706_1841501
   KEGG R00177; MetaNetX MNXR101407

3. 5-methyltetrahydropteroyltri-L-glutamate:L-selenohomocysteine Se-methyltransferase, EC 2.1.1.13
   5-Methyltetrahydropteroyltri-L-glutamate + Selenohomocysteine <=> Tetrahydropteroyltri-L-glutamate + Selenomethionine  (cytosol)
   Genes: NZ_CP043808_1_2792669_2796247

4. ATP:L-selenomethione S-adenosyltransferase, EC 2.5.1.6, 2.4.2.13
   H2O + ATP + Selenomethionine => PPi + Phosphate + H+ + Se-Adenosylselenomethionine  (cytosol)
   Genes: NZ_CP043808_1_1842706_1841501
   KEGG R04771; MetaNetX MNXR104321

Genes: NZ_CP043808_1_1842706_1841501, NZ_CP043808_1_2792669_2796247

Subsystem: S-adenosyl-L-methionine salvage I